Pathway: Valine, leucine and isoleucine degradation - Brevundimonas sp. NIBR11
KEGG pathway bren00280
Organism: Brevundimonas sp. NIBR11 (Prokaryotes > Bacteria > Alphaproteobacteria > Brevundimonas)
The steps and any description are KEGG's general ones. This genome's genes are matched to them by orthology.
Only part of this genome's gene assignments is listed here.
Class: Metabolism > Amino acid metabolism

## Leucine degradation, leucine => acetoacetate + acetyl-CoA (module M00036, complete in this genome)
1. L-Leucine <=> 4-Methyl-2-oxopentanoate. L-Leucine + 2-Oxoglutarate <=> 4-Methyl-2-oxopentanoate + L-Glutamate (R01090, EC 2.6.1.42). Catalysed by branched-chain amino acid aminotransferase: ilvE (KKHFBJBL_02041).
2. 4-Methyl-2-oxopentanoate + Enzyme N6-(lipoyl)lysine => [Dihydrolipoyllysine-residue (2-methylpropanoyl)transferase] S-(3-methylbutanoyl)dihydrolipoyllysine. 4-Methyl-2-oxopentanoate + Thiamin diphosphate <=> 3-Methyl-1-hydroxybutyl-ThPP + CO2 (R07601, EC 1.2.4.4). Catalysed by 2-oxoisovalerate dehydrogenase E1 component subunit alpha: bkdA1 (KKHFBJBL_02622); 2-oxoisovalerate dehydrogenase E1 component subunit beta: bkdA2 (KKHFBJBL_02623). Then: 3-Methyl-1-hydroxybutyl-ThPP + Enzyme N6-(lipoyl)lysine <=> [Dihydrolipoyllysine-residue (2-methylpropanoyl)transferase] S-(3-methylbutanoyl)dihydrolipoyllysine + Thiamin diphosphate (R07602, EC 1.2.4.4). Catalysed by 2-oxoisovalerate dehydrogenase E1 component subunit alpha: bkdA1; 2-oxoisovalerate dehydrogenase E1 component subunit beta: bkdA2.
3. [Dihydrolipoyllysine-residue (2-methylpropanoyl)transferase] S-(3-methylbutanoyl)dihydrolipoyllysine => 3-Methylbutanoyl-CoA + Enzyme N6-(dihydrolipoyl)lysine. Reaction R04097.
4. Enzyme N6-(dihydrolipoyl)lysine => Enzyme N6-(lipoyl)lysine. Enzyme N6-(dihydrolipoyl)lysine + NAD+ <=> Enzyme N6-(lipoyl)lysine + NADH + H+ (R07618, EC 1.8.1.4). Catalysed by dihydrolipoyl dehydrogenase: lpdV (KKHFBJBL_02625).
5. From the product of step 3: 3-Methylbutanoyl-CoA => 3-Methylcrotonyl-CoA. 3-Methylbutanoyl-CoA + FAD <=> 3-Methylcrotonyl-CoA + FADH2 (R04095, EC 1.3.8.4, 1.3.8.7). Catalysed by acyl-CoA dehydrogenase: carC (KKHFBJBL_00380), bbsG (KKHFBJBL_01693); isovaleryl-CoA dehydrogenase: acdA_1 (KKHFBJBL_00856).
6. 3-Methylcrotonyl-CoA => 3-Methylglutaconyl-CoA. ATP + 3-Methylcrotonyl-CoA + HCO3- <=> ADP + Orthophosphate + 3-Methylglutaconyl-CoA (R04138, EC 6.4.1.4). Catalysed by 3-methylcrotonyl-CoA carboxylase alpha subunit: accA1 (KKHFBJBL_01033); 3-methylcrotonyl-CoA carboxylase beta subunit: pccB_1 (KKHFBJBL_01031).
7. 3-Methylglutaconyl-CoA <=> (S)-3-Hydroxy-3-methylglutaryl-CoA. (S)-3-Hydroxy-3-methylglutaryl-CoA <=> 3-Methylglutaconyl-CoA + H2O (R02085, EC 4.2.1.18). Catalysed by methylglutaconyl-CoA hydratase: menB (KKHFBJBL_01032).
8. (S)-3-Hydroxy-3-methylglutaryl-CoA => Acetoacetate. (S)-3-Hydroxy-3-methylglutaryl-CoA <=> Acetyl-CoA + Acetoacetate (R01360, EC 4.1.3.4). Catalysed by hydroxymethylglutaryl-CoA lyase: ccl (KKHFBJBL_02492).

## Propanoyl-CoA metabolism, propanoyl-CoA => succinyl-CoA (module M00741, complete in this genome)
1. Propanoyl-CoA => (S)-Methylmalonyl-CoA. ATP + Propanoyl-CoA + HCO3- <=> ADP + Orthophosphate + (S)-Methylmalonyl-CoA (R01859, EC 6.4.1.3). Catalysed by propionyl-CoA carboxylase alpha subunit: carB_2 (KKHFBJBL_00864); propionyl-CoA carboxylase beta subunit: pccB_2 (KKHFBJBL_01627).
2. (S)-Methylmalonyl-CoA <=> (R)-Methylmalonyl-CoA. (R)-Methylmalonyl-CoA <=> (S)-Methylmalonyl-CoA (R02765, EC 5.1.99.1). Catalysed by methylmalonyl-CoA/ethylmalonyl-CoA epimerase: epi (KKHFBJBL_01648).
3. (R)-Methylmalonyl-CoA <=> Succinyl-CoA (R00833, EC 5.4.99.2). Catalysed by methylmalonyl-CoA mutase: mutA (KKHFBJBL_00200), mutB (KKHFBJBL_00201).

## Further reactions
* 3-Methyl-2-oxobutanoic acid + Thiamin diphosphate => 2-Methyl-1-hydroxypropyl-ThPP. 3-Methyl-2-oxobutanoic acid + Thiamin diphosphate <=> 2-Methyl-1-hydroxypropyl-ThPP + CO2 (R07599, EC 1.2.4.4). Catalysed by 2-oxoisovalerate dehydrogenase E1 component subunit alpha: bkdA1; 2-oxoisovalerate dehydrogenase E1 component subunit beta: bkdA2.
* 2-Methyl-1-hydroxypropyl-ThPP + Enzyme N6-(lipoyl)lysine <=> [Dihydrolipoyllysine-residue (2-methylpropanoyl)transferase] S-(2-methylpropanoyl)dihydrolipoyllysine + Thiamin diphosphate (R07600, EC 1.2.4.4). Catalysed by 2-oxoisovalerate dehydrogenase E1 component subunit alpha: bkdA1; 2-oxoisovalerate dehydrogenase E1 component subunit beta: bkdA2.
* (S)-3-Methyl-2-oxopentanoic acid + Thiamin diphosphate => 2-Methyl-1-hydroxybutyl-ThPP. (S)-3-Methyl-2-oxopentanoic acid + Thiamin diphosphate <=> 2-Methyl-1-hydroxybutyl-ThPP + CO2 (R07603, EC 1.2.4.4). Catalysed by 2-oxoisovalerate dehydrogenase E1 component subunit alpha: bkdA1; 2-oxoisovalerate dehydrogenase E1 component subunit beta: bkdA2.
* Enzyme N6-(lipoyl)lysine + 2-Methyl-1-hydroxybutyl-ThPP => [Dihydrolipoyllysine-residue (2-methylpropanoyl)transferase] S-(2-methylbutanoyl)dihydrolipoyllysine + Thiamin diphosphate. 2-Methyl-1-hydroxybutyl-ThPP + Enzyme N6-(lipoyl)lysine <=> [Dihydrolipoyllysine-residue (2-methylpropanoyl)transferase] S-(2-methylbutanoyl)dihydrolipoyllysine + Thiamin diphosphate (R07604, EC 1.2.4.4). Catalysed by 2-oxoisovalerate dehydrogenase E1 component subunit alpha: bkdA1; 2-oxoisovalerate dehydrogenase E1 component subunit beta: bkdA2.
* (S)-2-Methylbutanoyl-CoA => 2-Methylbut-2-enoyl-CoA. (S)-2-Methylbutanoyl-CoA + Acceptor <=> 2-Methylbut-2-enoyl-CoA + Reduced acceptor (R03172, EC 1.3.8.7). Catalysed by acyl-CoA dehydrogenase: carC, bbsG.
* 2-Methylbut-2-enoyl-CoA => (2S,3S)-3-Hydroxy-2-methylbutanoyl-CoA. (2S,3S)-3-Hydroxy-2-methylbutanoyl-CoA <=> 2-Methylbut-2-enoyl-CoA + H2O (R04204, EC 4.2.1.17). Catalysed by 3-hydroxyacyl-CoA dehydrogenase / enoyl-CoA hydratase / 3-hydroxybutyryl-CoA epimerase: fadJ (KKHFBJBL_02615).
* (2S,3S)-3-Hydroxy-2-methylbutanoyl-CoA <=> 2-Methylacetoacetyl-CoA. (2S,3S)-3-Hydroxy-2-methylbutanoyl-CoA + NAD+ <=> 2-Methylacetoacetyl-CoA + NADH + H+ (R04203, EC 1.1.1.35). Catalysed by 3-hydroxyacyl-CoA dehydrogenase / enoyl-CoA hydratase / 3-hydroxybutyryl-CoA epimerase: fadJ.
* 2-Methylacetoacetyl-CoA => Propanoyl-CoA + Acetyl-CoA. Propanoyl-CoA + Acetyl-CoA <=> CoA + 2-Methylacetoacetyl-CoA (R00927, EC 2.3.1.16). Catalysed by acetyl-CoA acyltransferase: fadA_1 (KKHFBJBL_00101).
* Acetyl-CoA <=> Acetoacetyl-CoA. 2 Acetyl-CoA <=> CoA + Acetoacetyl-CoA (R00238, EC 2.3.1.16, 2.3.1.9). Catalysed by acetyl-CoA C-acetyltransferase: KKHFBJBL_00382, fadA_3 (KKHFBJBL_00389), thlA (KKHFBJBL_01131); acetyl-CoA acyltransferase: fadA_1.
* 2-Methylpropanoyl-CoA => 2-Methylprop-2-enoyl-CoA. 2-Methylpropanoyl-CoA + Acceptor <=> 2-Methylprop-2-enoyl-CoA + Reduced acceptor (R02661, EC 1.3.8.7). Catalysed by acyl-CoA dehydrogenase: carC, bbsG.
* 2-Methylprop-2-enoyl-CoA => (S)-3-Hydroxyisobutyryl-CoA. 2-Methylprop-2-enoyl-CoA + H2O <=> (S)-3-Hydroxyisobutyryl-CoA (R04224, EC 4.2.1.17). Catalysed by 3-hydroxyacyl-CoA dehydrogenase / enoyl-CoA hydratase / 3-hydroxybutyryl-CoA epimerase: fadJ.
* (S)-3-Hydroxyisobutyrate <=> (S)-Methylmalonate semialdehyde. (S)-3-Hydroxyisobutyrate + NAD+ <=> (S)-Methylmalonate semialdehyde + NADH + H+ (R05066, EC 1.1.1.31). Catalysed by 3-hydroxyisobutyrate dehydrogenase: mmsB (KKHFBJBL_01283).
* 3-Methylcrotonyl-CoA <=> 3-Hydroxyisovaleryl-CoA. 3-Hydroxyisovaleryl-CoA <=> 3-Methylcrotonyl-CoA + H2O (R04137, EC 4.2.1.17). Catalysed by 3-hydroxyacyl-CoA dehydrogenase / enoyl-CoA hydratase / 3-hydroxybutyryl-CoA epimerase: fadJ.
* Acetoacetate <=> Acetoacetyl-CoA. Succinyl-CoA + Acetoacetate <=> Succinate + Acetoacetyl-CoA (R00410, EC 2.8.3.5). Catalysed by 3-oxoacid CoA-transferase subunit A: scoA (KKHFBJBL_00694); 3-oxoacid CoA-transferase subunit B: scoB (KKHFBJBL_00692).
* L-Valine <=> 3-Methyl-2-oxobutanoic acid. L-Valine + 2-Oxoglutarate <=> 3-Methyl-2-oxobutanoic acid + L-Glutamate (R01214, EC 2.6.1.42). Catalysed by branched-chain amino acid aminotransferase: ilvE.
* 2-Methyl-3-oxopropanoate => Propanoyl-CoA. 2-Methyl-3-oxopropanoate + CoA + NAD+ <=> Propanoyl-CoA + CO2 + NADH + H+ (R00922, EC 1.2.1.27). Catalysed by malonate-semialdehyde dehydrogenase (acetylating) / methylmalonate-semialdehyde dehydrogenase: bauC_1 (KKHFBJBL_00792), bauC_2 (KKHFBJBL_02684).
* L-Isoleucine <=> (S)-3-Methyl-2-oxopentanoic acid. L-Isoleucine + 2-Oxoglutarate <=> (S)-3-Methyl-2-oxopentanoic acid + L-Glutamate (R02199, EC 2.6.1.42). Catalysed by branched-chain amino acid aminotransferase: ilvE.

## Modules complete in this genome
* Leucine degradation, leucine => acetoacetate + acetyl-CoA (M00036)
* Propanoyl-CoA metabolism, propanoyl-CoA => succinyl-CoA (M00741)
